ethylene glycol degradation in an organism or community that the file does not name
Subsystem of GCA_001025215.1 (dienerlab/2026_strain_course), a genome-scale metabolic model of an organism or community that the file does not name. It holds 4 reactions and 1 gene.

- NAD + 1,2-Ethanediol ⇌ H+ + NADH + Glycolaldehyde in the cytosol. 1,2-Ethanediol:NAD+ oxidoreductase (EC 1.1.1.77), encoded by AP012330_1_418.
- NAD + 1,2-Propanediol ⇌ H+ + NADH + L-Lactaldehyde in the cytosol. Propane-1,2-diol:NAD+ oxidoreductase (EC 1.1.1.77), encoded by AP012330_1_418.
- NAD + (2S)-propane-1,2-diol ⇌ H+ + NADH + L-Lactaldehyde in the cytosol. (S)-Propane-1,2-diol:NAD+ oxidoreductase (EC 1.1.1.77), encoded by AP012330_1_418.
- NAD + (R)-1,2-Propanediol ⇌ H+ + NADH + D-Lactaldehyde in the cytosol. (R)-Propane-1,2-diol:NAD+ oxidoreductase (EC 1.1.1.77), encoded by AP012330_1_418.